# Phospholipid Biosynthesis CL(12:0/14:1(9Z)/15:1(9Z)/27:0) (PW758126)

Organism: Escherichia coli
Category: Metabolic

## Description
Phospholipids are membrane components in E. coli. The major phospholipids of E. coli are phosphatidylethanolamine, phosphatidylglycerol and cardiolipin. All phospholipids contain sn-glycerol-3-phosphate esterified with fatty acids at the sn-1 and sn-2 positions. The reaction starts from a glycerone phosphate (dihydroxyacetone phosphate) produced in glycolysis. The glycerone phosphate is transformed to a sn-glycerol 3-phosphate (glycerol 3 phosphate) by NADPH driven glycerol-3-phosphate dehydrogenase. Sn-glycerol 3-phosphate is transformed to a 1-acyl-sn-glycerol 3-phosphate(1-oleyl-2-lyso-phosphatidate , 1-palmitoylglycerol 3-phosphate , 1-stearoyl-sn-glycerol 3-phosphate). This can be achieve by a sn-glycerol-3-phosphate 1-0-acyltransferase that interacts either with a long-chain acyl-CoA or with an acyl-[acp]. The 1-acyl-sn-glycerol 3-phosphate is transformed into a 1,2-diacyl-sn-glycerol 3-phosphate through a 1-acylglycerol-3-phosphate O-acyltransferase. This compound is then converted into a CPD-diacylglycerol through a CTP (phosphatidate cytididyltransferase. CPD-diacylglycerol can be transformed either to a L-1-phosphatidylserine or a L-1-phosphatidylglycerol-phosphate through a phosphatidylserine synthase or a phosphatidylglycerophosphate synthase respectively. The L-1-phosphatidylserine transforms into L-1-phosphatidylethanolamine through a phosphatidylserine decarboxylase, o the other hand L-1-phosphatidylglycerol-phosphate gets transformed into a L-1-phosphatidyl-glycerol through a phosphatidylglycerophosphatase. These 2 products combines produce a cardiolipin and a ethanolamine. The L-1 phosphatidyl-glycerol can also interact with cardiolipin synthase resulting in a glycerol and a cardiolipin.

## References
PMID 26443744